One subsystem of Mycoplasma_genitalium_G-37_SEED_model (yw595/SEED), a genome-scale metabolic model of Mycoplasmoides genitalium: 3 reactions and 3 genes.
The model file names no subsystems; reactions are grouped by the subsystem or pathway that their identifiers have in BiGG, VMH, KEGG or MetaCyc, so a group may be only a fragment of its pathway.

1. acetyl-CoA:enzyme N6-(dihydrolipoyl)lysine S-acetyltransferase, EC 2.3.1.12
   Acetyl-CoA + Dihydrolipoamide <=> CoA + S-Acetyldihydrolipoamide  (cytosol)
   Genes: peg.280

2. 2-(alpha-Hydroxyethyl)thiamine diphosphate:lipoamide, EC 1.2.4.1
   Lipoamide + 2-Hydroxyethyl-ThPP <=> TPP + S-Acetyldihydrolipoamide  (cytosol)
   Genes: peg.281 and peg.282

3. pyruvate:thiamin diphosphate acetaldehydetransferase, EC 1.2.4.1
   Pyruvate + TPP + H+ => CO2 + 2-Hydroxyethyl-ThPP  (cytosol)
   Genes: peg.281 and peg.282

Genes: peg.281, peg.282, peg.280

Subsystem: Pyruvate metabolism II: acetyl-CoA, acetogenesis from pyruvate